AGORA 1.03 Streptococcus sp. I-P16: Glutathione metabolism
Organism: Streptococcus sp. I-P16
4 reactions and 5 genes.

reaction | equation | compartment | EC | gene rule | PMID
AMPTASECG: Alanyl Aminopeptidase (Cys-Gly) | L-cysteinylglycine + Water → L-cysteine + Glycine | cytosol | 3.4.11.1, 3.4.11.2, 3.4.11.23 | 1156433.4.peg.1446 or 1156433.4.peg.1051 | -
GLUCYS: Gamma-Glutamylcysteine Synthetase | ATP + L-cysteine + L-glutamate(1-) → ADP + gamma-L-Glutamyl-L-cysteine + proton + hydrogenphosphate | cytosol | 6.3.2.2 | 1156433.4.peg.1692 or 1156433.4.peg.172 | -
GTHS: Glutathione Synthetase | ATP + gamma-L-Glutamyl-L-cysteine + Glycine → ADP + Reduced glutathione + proton + hydrogenphosphate | cytosol | 6.3.2.3 | 1156433.4.peg.1692 or 1156433.4.peg.172 | -
GTHRD: glutathione disulfide reductase | 2 Reduced glutathione + Nicotinamide adenine dinucleotide phosphate ⇌ Oxidized glutathione + proton + Nicotinamide adenine dinucleotide phosphate - reduced | cytosol | - | 1156433.4.peg.1210 | -

Genes: 1156433.4.peg.1446, 1156433.4.peg.1051, 1156433.4.peg.1692, 1156433.4.peg.172, 1156433.4.peg.1210